BiGGr 562_29111: Exchange and demand reactions
Organism: Escherichia coli (genome 562.29111)
337 reactions.

Boundary reactions, extracellular space, both ways: hydrogenphosphate; carbon dioxide; iron(3+); hydron; manganese(2+); iron(2+); D-glucopyranose; zinc(2+); magnesium(2+); cob(I)alamin(1-); calcium(2+); nickel(2+); copper(2+); selenate; cobalt(2+); water; molybdate; sulfate; ammonium; potassium(1+); sodium(1+); chloride; dioxygen; tungstate; selenite(2-).

Boundary reactions, extracellular space, leaves the system: L-methionine; L-methionine (S)-S-oxide; N-acetyl-D-glucosamine; cellobiose; (R)-carnitine; hypoxanthine; L-isoleucine zwitterion; choline; (S)-lactate; L-leucine zwitterion; D-gluconate; nitrate; L-ornithinium(1+); L-glutamine; L-proline; glycerol; D-mannopyranose; adenine; gamma-aminobutyric acid; acetate; 2-oxoglutarate(2-); L-alanine; L-argininium(1+); L-aspartate(1-); pyruvate; succinate(2-); thymidine; D-ribofuranose; L-tyrosine; cytidine; 2'-deoxycytidine; fumarate(2-); D-glucitol; L-glutamate(1-); guanine; biotinate; 1,4-butanediammonium; spermidine(3+); thymine; xanthosine; 1-(5-hydroxy-2-oxo-2,3-dihydroimidazol-4-yl)urea; uracil; L-valine zwitterion; 7H-xanthine; 2'-deoxyguanosine; aldehydo-L-arabinose; beta-D-fructofuranose; alpha-D-galactose; D-xylopyranose; 2'-deoxyuridine; formate; glycine; dihydrogen; L-lysinium(1+); L-serine; thiamine(1+); L-tryptophan zwitterion; 2'-deoxyinosine; FMN; glutathione disulfide(2-); trimethylamine N-oxide; acetaldehyde; melibiose; sucrose; alpha,alpha-trehalose; palmitoleate; (R)-lactate; myristoleate; hydrogen sulfide; glutathionate(1-); meso-2,6-diaminopimelic acid dizwitterion; N-acetyl-beta-neuraminate; adenosine 5'-monophosphate(2-); dihydroxyacetone; alpha-L-fucose; D-Methionine; L-tartrate(2-); taurine; Maltopentaose; D-glyceraldehyde; D-glucopyranuronate; NMN(-); carbamimidic acid; beta-D-fructofuranose 6-phosphate(2-); L-rhamnopyranose; tetradecanoate; glycolate; D-glucopyranose 6-phosphate(2-); 2-dehydro-3-deoxy-D-gluconate; S-methyl-L-methionine; galactarate(2-); L-idonate; 3H-indole; trans-3-coumarate; acetoacetate; N-acetyl-D-mannosamine; aldehydo-D-galacturonate; adenosine; inosine; sn-glycerol 3-phosphate(2-); butyrate; lactose; octadecanoate; nicotinate; 2'-deoxyadenosine; D-serine; alpha-D-glucosamine 6-phosphate(1-); cadaverine(2+); oleate; cyanate; D-galactonate; glycine betaine; sulfite; L-ascorbic acid; beta-alanine; agmatinium(2+); myo-inositol hexakisphosphate(12-); hydrogenphosphite; hexanoate; L-lyxopyranose; N-Acetylmuramate; decanoate; aldehydo-D-allose; octanoate; 4-(trimethylammonio)butanoate; L-xylulose; GDP(3-); GTP(4-); trimethylammonium; D-fructofuranuronate; Maltotriose; cobinamide; Aerobactin; Coprogen; methane; cobamamide; propionate; nitric oxide; Flavin adenine dinucleotide oxidized; methanol; Fe(III)dicitrate; Fe(III)hydroxamate; Ferrichrome; Fe-enterobactin; Generic ferrioxamine-Fe-III; 3'-AMP(2-); guanosine 3'-monophosphate(2-); 3'-UMP(2-); D-glycerate; (enterobacterial common antigen)x4 core oligosaccharide lipid A.

Boundary reactions, extracellular space, leaves the system: (R)-malate(2-); mercury(2+); ferroheme b(2-); methanesulfonate; 2',3'-cyclic AMP(1-); 2',3'-cyclic GMP(1-); 2',3'-cyclic UMP(1-); sulfonatoacetate; butane-1-sulfonate; ethanesulfonate; tyraminium; IMP(2-); Fe(III)hydoxamate, unloaded; 2,3-diaminopropionate; cadmium(2+); enterobactin; Ferrichrome minus Fe(III); L-cysteinylglycine zwitterion; N,N'-diacetylchitobiose; guanosine 5'-monophosphate(2-); hydrogen peroxide; uridine 5'-monophosphate(2-); pyridoxaminium(1+); fructosyllysine(1+); Phosphoethanolamine KDO(2)-lipid (A); Hepta-acylated core oligosaccharide lipid A (E. coli); ethanolaminium(1+); hexadecanoate; D-glucarate(2-); D-alanine; D-mannitol; maltose; (R)-pantothenate; L-asparagine; citrate(3-); (S)-malate(2-); nitrite; 2-ammonio-2-deoxy-D-glucopyranose; myo-inositol; L-phenylalanine zwitterion; L-threonine zwitterion; uridine; dodecanoate; D-ribofuranose 5-phosphate(2-); glycerol 2-phosphate(2-); Hepta-acylated KDO(2)-lipid (A); cytidine 5'-monophosphate(2-); Maltohexaose; cytosine; ethanol; glycerophosphatidylethanolamine; phenylacetaldehyde; L-histidine zwitterion; dimethyl sulfoxide; (S)-propane-1,2-diol; 3-phenylpropionate; N-acetyl-alpha-D-glucosamine 1-phosphate(2-); galactitol; 1-phosphonato-alpha-D-glucuronate(3-); O-phosphonato-L-threonine(2-); formaldehyde; pyridoxine; N-acetyl-alpha-D-galactosamine; sulfur dioxide; dimethyl sulfide; N-acetyl-alpha-D-galactosamine 1-phosphate(2-); hydrogen cyanide; O(4)-phosphonatotyrosine(2-); UDP-N-acetyl-alpha-D-glucosamine(2-); UDP-N-acetyl-alpha-D-galactosamine(2-); UDP-alpha-D-glucose(2-); UDP-alpha-D-galactose(2-); UDP-alpha-D-glucuronate(3-); 1,4-alpha-D-glucan; O-phosphonato-L-serine(2-); 5'-xanthylate(2-); 2'-deoxyadenosine 5'-monophosphate(2-); 2'-deoxyinosine 5'-phosphate(2-); isethionate; arsenite(3-); thiocyanate; Ferric 2,3-dihydroxybenzoylserine; Ferroxamine minus Fe(3); choline alfoscerate; sn-glycero-3-phosphoglycerol(1-); 1-(sn-glycero-3-O-phosphonato)-1D-myo-inositol; sn-glycero-3-phosphoserine(1-); 2-phenylethanaminium; 3,4-dihydroxyphenylacetaldehyde; L-cysteine zwitterion; guanosine; orotate; 2-(alpha-D-mannosyl)-D-glycerate; L-methionine (R)-S-oxide; 2'-deoxyguanosine 5'-monophosphate(2-); (4-hydroxyphenyl)acetaldehyde; 3-(3-hydroxyphenyl)propanoate; alpha-D-mannose 6-phosphate(2-); Thiosulfate; dinitrogen oxide; Maltotetraose; D-alanyl-D-alanine zwitterion; dTMP(2-); (R)-lipoic acid; pyridoxal; D-glucopyranose 1-phosphate(2-); L-prolinylglycine zwitterion; beta-D-galactose; dUMP(2-); (R)-propane-1,2-diol; superoxide; alpha-D-galactose 1-phosphate(2-); 2'-deoxycytosine 5'-monophosphate(2-); 2',3'-cyclic CMP(1-); 3'-CMP(2-); 7H-purine-2,6,8-triol; shikimate; Coprogen unloaded (no Fe(III)); silver(1+); D-cysteine zwitterion; O-acetyl-L-serine; copper(1+); aerobactinate(3-); dopaminium(1+); D-tartrate(2-); L-galactonate; L-homoserine; (S)-carnitine; L-alanine-D-glutamate-meso-2,6-diaminoheptanedioate-D-alanine; 5-dehydro-D-gluconate; L-alanine-D-glutamate-meso-2,6-diaminoheptanedioate; psicosyllysine(1+); N-Acetyl-D-glucosamine(anhydrous)N-Acetylmuramic acid; propanal; L-alanyl-D-glutamate(1-); S-methyl-5-thio-D-ribofuranose; L-alanyl-L-glutamate(1-); tetracycline zwitterion; minocycline zwitterion; hydroquinone O-beta-D-glucopyranoside; D-xylonate; (2R,4S)-2-methyltetrahydrofuran-2,3,3,4-tetrol; doxorubicin; 3-sulfopropanediol(1-); caesium(1+); Fusidic acid; methylphosphonate(1-); chloramphenicol; novobiocin; 2-deoxy-D-glucopyranose.

Boundary reactions, extracellular space, leaves the system: 6-sulfo-alpha-D-quinovose(1-); N-(4-aminobenzoyl)-L-glutamate; rifampicin; 1-O-methyl-Beta-D-glucuronate; (-)-quinic acid; 3-hydroxypropionate.

Boundary reactions, cytosol, leaves the system: S-adenosyl-4-methylthio-2-oxobutanoate; 5-deoxy-D-ribose; oxamate; ammonioacetaldehyde; p-cresol; (2R,4S)-2-methyltetrahydrofuran-2,3,3,4-tetrol.